Path2Models BMID000000140976: Tryptophan metabolism
Organism: Mesorhizobium ciceri bv. biserrulae (strain HAMBI 2942 / LMG 23838 / WSM1271)
27 reactions and 47 genes.
The model assigns no subsystems; reactions are grouped by the KEGG pathway of their KEGG reaction, so a group may be only a fragment of its pathway. Arrows are two-way because the pipeline did not curate directions.

- H2O + crotonoyl-CoA(4-) ⇌ (S)-3-hydroxybutanoyl-CoA(4-) in the intracellular. (S)-3-Hydroxybutanoyl-CoA hydro-lyase (EC 4.2.1.-, 4.2.1.116, 4.2.1.17, 4.2.1.55), encoded by Mesci_6001 or Mesci_6037 or MetaCyc_GHQ5_110_MONOMER or MetaCyc_GHQ5_430_MONOMER or MetaCyc_GHQ5_1886_MONOMER or MetaCyc_GHQ5_4487_MONOMER or MetaCyc_GHQ5_4542_MONOMER or MetaCyc_GHQ5_4722_MONOMER or MetaCyc_GHQ5_5116_MONOMER or MetaCyc_GHQ5_6056_MONOMER or MetaCyc_GHQ5_6100_MONOMER.
- H(+) + NADH(2-) + acetoacetyl-CoA(4-) ⇌ (S)-3-hydroxybutanoyl-CoA(4-) + NAD(+) in the intracellular. (S)-3-Hydroxybutanoyl-CoA:NAD+ oxidoreductase (EC 1.1.1.157, 1.1.1.211, 1.1.1.35), encoded by Mesci_1071 or Mesci_6001 or Mesci_1574 or Mesci_2021.
- CoA + 2-oxoadipate(2-) + NAD(+) ⇌ NADH(2-) + CO(2) + glutaryl-CoA(5-) in the intracellular. 2-oxoadipate dehydrogenase complex (EC 1.2.1.52, 1.2.4.2, 1.8.1.4, 2.3.1.61), encoded by Mesci_0991.
- CO(2) + crotonoyl-CoA(4-) + a reduced electron-transfer flavoprotein ⇌ Electron-transferring flavoprotein + glutaryl-CoA(5-) in the intracellular. Glutaryl-CoA:(acceptor) 2,3-oxidoreductase (decarboxylating) (EC 1.3.8.6, 1.3.99.7), encoded by Mesci_1983.
- H(+) + 5-hydroxy-L-kynurenine ⇌ CO(2) + 5-hydroxykynurenamine in the intracellular. 5-Hydroxykynurenamine decarboxy-lyase (EC 4.1.1.28), encoded by Mesci_4037.
- H2O + 5-hydroxykynurenamine + dioxygen ⇌ NH4(+) + H2O + hydrogen peroxide + quinoline-4,6-diol in the intracellular. 5-Hydroxykynurenamine:oxygen oxidoreductase(deaminating)(flavin-containing) (EC 1.4.3.4), encoded by Mesci_0946 or Mesci_1447.
- dioxygen + 3-Hydroxykynurenamine ⇌ NH4(+) + hydrogen peroxide + quinoline-4,8-diol in the intracellular. 3-Hydroxykynurenamine:oxygen oxidoreductase(deaminating)(flavin-containing) (EC 1.4.3.4), encoded by Mesci_0946 or Mesci_1447.
- H(+) + H2O + serotonin + dioxygen ⇌ H(+) + (5-hydroxyindol-3-yl)acetaldehyde + NH4(+) + hydrogen peroxide in the intracellular. 5-Hydroxytryptamine:oxygen oxidoreductase(deaminating)(flavin-containing) (EC 1.4.3.21, 1.4.3.22, 1.4.3.4), encoded by Mesci_0946 or Mesci_1447.
- 2 H(+) + NADH(2-) + (5-hydroxyindol-3-yl)acetate ⇌ (5-hydroxyindol-3-yl)acetaldehyde + H2O + NAD(+) in the intracellular. 5-Hydroxyindoleacetaldehyde:NAD+ oxidoreductase (EC 1.2.1.3), encoded by Mesci_0274 or Mesci_1990 or Mesci_5394.
- H(+) + (5-hydroxyindol-3-yl)acetate + hydrogen peroxide ⇌ (5-hydroxyindol-3-yl)acetaldehyde + H2O + dioxygen in the intracellular. 5-hydroxyindoleacetaldehyde:oxygen oxidoreductase (EC 1.2.3.1), encoded by Mesci_0274 or Mesci_1990 or Mesci_5394.
- 2 H(+) + 2 hydrogen peroxide + 2 superoxide + Cinnavalininate ⇌ 2 3-hydroxyanthranilate + 4 dioxygen in the intracellular. R02670 (EC 1.11.1.21, 1.11.1.6), encoded by Mesci_5465 or Mesci_2308.
- H2O + 3-hydroxy-L-kynurenine zwitterion ⇌ H(+) + L-alanine zwitterion + 3-hydroxyanthranilate in the intracellular. 3-Hydroxy-L-kynurenine hydrolase (EC 3.7.1.3), encoded by Mesci_3965 or MetaCyc_GHQ5_4015_MONOMER.
- H(+) + cis,cis-2-amino-3-(3-oxoprop-1-enyl)but-2-enedioate ⇌ 3-hydroxyanthranilate + dioxygen in the intracellular. 3-Hydroxyanthranilate:oxygen 3,4-oxidoreductase (decyclizing) (EC 1.13.11.6), no gene assigned.
- dioxygen + L-tryptophan zwitterion ⇌ N-formyl-L-kynurenine zwitterion in the intracellular. L-tryptophan:oxygen 2,3-oxidoreductase (decyclizing) (EC 1.13.11.11, 1.13.11.52), encoded by Mesci_3964.
- H(+) + N-formylanthranilate + L-alanine zwitterion ⇌ N-formyl-L-kynurenine zwitterion + H2O in the intracellular. Formylkynurenine hydrolase (EC 3.7.1.3), encoded by Mesci_3965.
- H(+) + H2O + dioxygen + tryptaminium ⇌ H(+) + NH4(+) + hydrogen peroxide + indole-3-acetaldehyde in the intracellular. Tryptamine:oxygen oxidoreductase(deaminating) (EC 1.4.3.21, 1.4.3.22, 1.4.3.4), encoded by Mesci_0946 or Mesci_1447.
- H2O + indole-3-acetaldehyde + NAD(+) ⇌ 2 H(+) + NADH(2-) + indole-3-acetate in the intracellular. Indole-3-acetaldehyde:NAD+ oxidoreductase (EC 1.2.1.3), encoded by Mesci_0274 or Mesci_1990 or Mesci_5394.
- H2O + indole-3-acetamide ⇌ NH4(+) + indole-3-acetate in the intracellular. Indole-3-acetamide amidohydrolase (EC 3.5.1.4), encoded by Mesci_0900 or Mesci_1752 or Mesci_1912 or Mesci_2684 or Mesci_5735 or MetaCyc_GHQ5_906_MONOMER or MetaCyc_GHQ5_1683_MONOMER or MetaCyc_GHQ5_1777_MONOMER or MetaCyc_GHQ5_1939_MONOMER or MetaCyc_GHQ5_2716_MONOMER or MetaCyc_GHQ5_3621_MONOMER or MetaCyc_GHQ5_5797_MONOMER.
- H(+) + indole-3-acetonitrile + 2 H2O ⇌ H(+) + NH4(+) + indole-3-acetate in the intracellular. 3-Indoleacetonitrile aminohydrolase (EC 3.5.5.1), encoded by MetaCyc_GHQ5_1616_MONOMER.
- H2O + NADP(+) + 3-hydroxy-L-kynurenine zwitterion ⇌ H(+) + L-kynurenine zwitterion + dioxygen + NADPH in the intracellular. L-Kynurenine,NADPH:oxygen oxidoreductase (3-hydroxylating) (EC 1.14.13.9), no gene assigned.
- H2O + L-kynurenine zwitterion ⇌ H(+) + anthranilate + L-alanine zwitterion in the intracellular. L-Kynurenine hydrolase (EC 3.7.1.3), encoded by Mesci_3965 or MetaCyc_GHQ5_4015_MONOMER.
- dioxygen + L-tryptophan zwitterion ⇌ CO(2) + H2O + indole-3-acetamide in the intracellular. L-tryptophan:oxygen 2-oxidoreductase (decarboxylating) (EC 1.13.12.3), no gene assigned.
- H(+) + 5-hydroxy-L-tryptophan zwitterion ⇌ CO(2) + serotonin in the intracellular. 5-Hydroxy-L-tryptophan decarboxy-lyase (EC 4.1.1.28), encoded by Mesci_4037.
- H(+) + L-tryptophan zwitterion ⇌ CO(2) + tryptaminium in the intracellular. L-Tryptophan decarboxy-lyase (EC 4.1.1.28), encoded by Mesci_4037.
- indole-3-acetamide ⇌ indole-3-acetonitrile + H2O in the intracellular. Indole-3-acetamide hydro-lyase (EC 4.2.1.84), encoded by Mesci_3246 or Mesci_3247 or MetaCyc_GHQ5_3282_MONOMER or MetaCyc_GHQ5_3283_MONOMER.
- CoA + acetoacetyl-CoA(4-) ⇌ 2 acetyl-CoA(4-) in the intracellular. Acetyl-CoA:acetyl-CoA C-acetyltransferase (EC 2.3.1.16, 2.3.1.9), encoded by Mesci_1329 or Mesci_4919 or Mesci_6002.
- H2O + quinolinate(2-) ⇌ cis,cis-2-amino-3-(3-oxoprop-1-enyl)but-2-enedioate in the intracellular. R04293, no gene assigned.

Genes: Mesci_1071, Mesci_6001, Mesci_1574, Mesci_2021, Mesci_6037, MetaCyc_GHQ5_110_MONOMER, MetaCyc_GHQ5_430_MONOMER, MetaCyc_GHQ5_1886_MONOMER, MetaCyc_GHQ5_4487_MONOMER, MetaCyc_GHQ5_4542_MONOMER, MetaCyc_GHQ5_4722_MONOMER, MetaCyc_GHQ5_5116_MONOMER, MetaCyc_GHQ5_6056_MONOMER, MetaCyc_GHQ5_6100_MONOMER, Mesci_1329, Mesci_4919, Mesci_6002, Mesci_1983, Mesci_5465, Mesci_2308, Mesci_0946, Mesci_1447, Mesci_4037, Mesci_0991, Mesci_3965, MetaCyc_GHQ5_4015_MONOMER, Mesci_3964, Mesci_0274, Mesci_1990, Mesci_5394, Mesci_3246, Mesci_3247, MetaCyc_GHQ5_3282_MONOMER, MetaCyc_GHQ5_3283_MONOMER, Mesci_0900, Mesci_1752, Mesci_1912, Mesci_2684, Mesci_5735, MetaCyc_GHQ5_906_MONOMER, MetaCyc_GHQ5_1683_MONOMER, MetaCyc_GHQ5_1777_MONOMER, MetaCyc_GHQ5_1939_MONOMER, MetaCyc_GHQ5_2716_MONOMER, MetaCyc_GHQ5_3621_MONOMER, MetaCyc_GHQ5_5797_MONOMER, MetaCyc_GHQ5_1616_MONOMER